Metabolism of xenobiotics by cytochrome P450 in Clostridium botulinum A2 str. Kyoto
Subsystem of 536232.3 (emmamglass/PATHGENN), a genome-scale metabolic model of Clostridium botulinum A2 str. Kyoto. It holds 20 reactions and 3 genes.
The model file names no subsystems; reactions are grouped by the subsystem or pathway that their identifiers have in BiGG, VMH, KEGG or MetaCyc, so a group may be only a fragment of its pathway.
Identifiers like hvn:EI420_16100 are KEGG genes, often of other species, which seem to stand in for this genome's matching genes.

- 2,3-Epoxyaflatoxin B1 + GSH ⇌ Aflatoxin B1exo-8,9-epoxide-GSH in the cytosol. glutathione-S-transferase (EC 2.5.1.18), encoded by hvn:EI420_16100 or abs:AZOBR_p1130155.
- 2,2-Dichlorooxirane + GSH ⇌ 2-(S-Glutathionyl)acetyl chloride + Cl- + H+ in the cytosol. 1,1-Dichloroethylene-Epoxide:Glutathione S-(Chloroepoxyethyl)Transferase [2-(S-Glutathionyl)Acetyl-Chloride-Forming] (EC 2.5.1.18), encoded by hvn:EI420_16100 or abs:AZOBR_p1130155.
- TCE + GSH ⇌ DCVG + H+ + Cl- in the cytosol. Trichloroethene:Glutathione S-(1,2-Dichlorovinyl)Transferase (EC 2.5.1.18), encoded by hvn:EI420_16100 or abs:AZOBR_p1130155.
- GSH + 2-(S-Glutathionyl)acetyl chloride ⇌ 2-(S-Glutathionyl)acetyl glutathione + H+ + Cl- in the cytosol. 2-(S-Glutathionyl)Acetyl-Chloride:Glutathione 2-(S-Glutathionyl)Acetyltransferase (EC 2.5.1.18), encoded by hvn:EI420_16100 or abs:AZOBR_p1130155.
- Chloroacetyl chloride + GSH ⇌ S-(2-Chloroacetyl)glutathione + H+ + Cl- in the cytosol. Chloroacetyl-Chloride:Glutathione S-Chloroacetyltransferase (EC 2.5.1.18), encoded by hvn:EI420_16100 or abs:AZOBR_p1130155.
- 1-Nitronaphthalene-5,6-oxide + GSH ⇌ 1-Nitro-5-hydroxy-6-glutathionyl-5,6-dihydronaphthalene in the cytosol. 1-Nitro-5-Hydroxy-6-Glutathionyl-5,6-Dihydronaphthalene Glutathione-Lyase (Epoxide-Forming) (EC 2.5.1.18), encoded by hvn:EI420_16100 or abs:AZOBR_p1130155.
- 1-Nitronaphthalene-7,8-oxide + GSH ⇌ 1-Nitro-7-hydroxy-8-glutathionyl-7,8-dihydronaphthalene in the cytosol. 1-Nitro-7-Hydroxy-8-Glutathionyl-7,8-Dihydronaphthalene Glutathione-Lyase (Epoxide-Forming) (EC 2.5.1.18), encoded by hvn:EI420_16100 or abs:AZOBR_p1130155.
- Bromobenzene-2,3-oxide + GSH ⇌ 2,3-Dihydro-2-S-glutathionyl-3-hydroxy bromobenzene in the cytosol. 2,3-Dihydro-2-S-Glutathionyl-3-Hydroxy Bromobenzene Glutathione-Lyase (Epoxide-Forming) (EC 2.5.1.18), encoded by hvn:EI420_16100 or abs:AZOBR_p1130155.
- Benzo[a]pyrene-cis-7,8-dihydrodiol + GSH ⇌ 7,8-Dihydro-7-hydroxy-8-S-glutathionyl-benzo[a]pyrene + H2O in the cytosol. 7,8-dihydro-7-hydroxy-8-S-glutathionyl-benzo[a]pyrene hydrolase (EC 2.5.1.18), encoded by hvn:EI420_16100 or abs:AZOBR_p1130155.
- (1S,2R)-Naphthalene epoxide + GSH ⇌ (1S)-Hydroxy-(2S)-glutathionyl-1,2-dihydronaphthalene in the cytosol. (1S)-Hydroxy-(2S)-Glutathionyl-1,2-Dihydronaphthalene Glutathione-Lyase (Epoxide-Forming) (EC 2.5.1.18), encoded by hvn:EI420_16100 or abs:AZOBR_p1130155.
- 2,2-Dichloroacetaldehyde + GSH ⇌ S-(2,2-Dichloro-1-hydroxy)ethyl glutathione in the cytosol. S-(2,2-Dichloro-1-Hydroxy)Ethyl-Glutathione 2,2-Dichloroacetaldehyde-Lyase (Glutathione-Forming) (EC 2.5.1.18), encoded by hvn:EI420_16100 or abs:AZOBR_p1130155.
- Benzo[a]pyrene-4,5-oxide + GSH ⇌ 4,5-Dihydro-4-hydroxy-5-S-glutathionyl-benzo[a]pyrene in the cytosol. 4,5-Dihydro-4-Hydroxy-5-S-Glutathionyl-Benzo[A]Pyrene Glutathione-Lyase (Epoxide-Forming) (EC 2.5.1.18), encoded by hvn:EI420_16100 or abs:AZOBR_p1130155.
- 2-Bromoacetaldehyde + GSH ⇌ HBr + S-(Formylmethyl)glutathione + H+ in the cytosol. 2-Bromoacetaldehyde:Glutathione S-(Formylmethyl)Transferase (EC 2.5.1.18), encoded by hvn:EI420_16100 or abs:AZOBR_p1130155.
- 1,2-Dibromoethane + GSH ⇌ Glutathione episulfonium ion + H+ + 2 HBr in the cytosol. 1,2-Dibromoethane:Glutathione Ethylenetransferase (EC 2.5.1.18), encoded by hvn:EI420_16100 or abs:AZOBR_p1130155.
- GSH + (1S,2R)-Naphthalene epoxide ⇌ (1R)-Glutathionyl-(2R)-hydroxy-1,2-dihydronaphthalene in the cytosol. (1R)-Glutathionyl-(2R)-Hydroxy-1,2-Dihydronaphthalene Glutathione-Lyase (Epoxide-Forming) (EC 2.5.1.18), encoded by hvn:EI420_16100 or abs:AZOBR_p1130155.
- Bromobenzene-3,4-oxide + GSH ⇌ 3,4-Dihydro-3-hydroxy-4-S-glutathionyl bromobenzene in the cytosol. 3,4-Dihydro-3-Hydroxy-4-S-Glutathionyl Bromobenzene Glutathione-Lyase (Epoxide-Forming) (EC 2.5.1.18), encoded by hvn:EI420_16100 or abs:AZOBR_p1130155.
- GSH + 1-Nitronaphthalene-5,6-oxide ⇌ 1-Nitro-5-glutathionyl-6-hydroxy-5,6-dihydronaphthalene in the cytosol. 1-Nitro-5-Glutathionyl-6-Hydroxy-5,6-Dihydronaphthalene Glutathione-Lyase (Epoxide-Forming) (EC 2.5.1.18), encoded by hvn:EI420_16100 or abs:AZOBR_p1130155.
- (1R,2S)-Naphthalene epoxide + GSH ⇌ (1R)-Hydroxy-(2R)-glutathionyl-1,2-dihydronaphthalene in the cytosol. (1R)-Hydroxy-(2R)-Glutathionyl-1,2-Dihydronaphthalene Glutathione-Lyase (Epoxide-Forming) (EC 2.5.1.18), encoded by hvn:EI420_16100 or abs:AZOBR_p1130155.
- GSH + 1-Nitronaphthalene-7,8-oxide ⇌ 1-Nitro-7-glutathionyl-8-hydroxy-7,8-dihydronaphthalene in the cytosol. 1-Nitro-7-Glutathionyl-8-Hydroxy-7,8-Dihydronaphthalene Glutathione-Lyase (Epoxide-Forming) (EC 2.5.1.18), encoded by hvn:EI420_16100 or abs:AZOBR_p1130155.
- Chloral hydrate + NADH + H+ ⇌ Trichloroethanol + H2O + NAD in the cytosol. Trichloroethanol:NAD+ oxidoreductase (EC 1.1.1.1), encoded by mta:Moth_1911.

Genes: hvn:EI420_16100, abs:AZOBR_p1130155, mta:Moth_1911